One subsystem of TRUNC_070 (petemeng/metagenomics-best-practices), a genome-scale metabolic model of an organism or community that the file does not name: 13 reactions and 2 genes.

1. Ribulose Phosphate 3 Epimerase, EC 5.1.3.1
   L-ribulose-5-phosphate <-> L-Xylulose 5-phosphate  (cytosol)

2. D-ribose-5-phosphate aldose-ketose-isomerase, EC 5.3.1.6
   ribose-5-phosphate <-> D-Ribulose5-phosphate  (cytosol)
   Genes: TRUNC_070__k141_33607_17

3. D-Ribulose-5-phosphate 3-epimerase, EC 5.1.3.1
   D-Ribulose5-phosphate <-> D-Xylulose5-phosphate  (cytosol)

4. D-Fructose 6-phosphate:D-glyceraldehyde-3-phosphate glycolaldehyde transferase, EC 2.2.1.1
   D-fructose-6-phosphate + Glyceraldehyde3-phosphate <-> D-Xylulose5-phosphate + D-Erythrose4-phosphate  (cytosol)
   Genes: TRUNC_070__k141_55353_12

5. Sedoheptulose-7-phosphate:D-glyceraldehyde-3-phosphate glycolaldehyde transferase, EC 2.2.1.1
   Glyceraldehyde3-phosphate + Sedoheptulose7-phosphate <-> ribose-5-phosphate + D-Xylulose5-phosphate  (cytosol)
   Genes: TRUNC_070__k141_55353_12

6. sedoheptulose-7-phosphate:D-glyceraldehyde-3-phosphate glycolaldehydetransferase, EC 2.2.1.1
   ribose-5-phosphate + Aminofructose 6-phosphate <-> Sedoheptulose7-phosphate + Iminoerythrose 4-phosphate  (cytosol)
   Genes: TRUNC_070__k141_55353_12

7. D-Sedoheptulose-7-phosphate:thiamin diphosphate glycolaldehydetransferase, EC 2.2.1.1
   TPP + Sedoheptulose7-phosphate <-> ribose-5-phosphate + 2-(1,2-Dihydroxyethyl)-TPP  (cytosol)
   Genes: TRUNC_070__k141_55353_12

8. D-xylulose-5-phosphate:thiamin diphosphate glycolaldehydetransferase, EC 2.2.1.1
   TPP + D-Xylulose5-phosphate <-> Glyceraldehyde3-phosphate + 2-(1,2-Dihydroxyethyl)-TPP  (cytosol)
   Genes: TRUNC_070__k141_55353_12

9. Sedoheptulose-7-phosphate:D-glyceraldehyde-3-phosphate glycolaldehyde transferase, EC 2.2.1.1
   Glyceraldehyde3-phosphate + Sedoheptulose7-phosphate <-> D-Xylulose5-phosphate + alpha-D-Ribose 5-phosphate  (cytosol)
   Genes: TRUNC_070__k141_55353_12

10. beta-D-Fructose 6-phosphate:D-glyceraldehyde-3-phosphate glycolaldehyde transferase, EC 2.2.1.1
   Glyceraldehyde3-phosphate + 6-O-phosphonato-beta-D-fructofuranose <-> D-Xylulose5-phosphate + D-Erythrose4-phosphate  (cytosol)
   Genes: TRUNC_070__k141_55353_12

11. D-ribose-5-phosphate aldose-ketose-isomerase, EC 5.3.1.6
   alpha-D-Ribose 5-phosphate <-> D-Ribulose5-phosphate  (cytosol)
   Genes: TRUNC_070__k141_33607_17

12. sedoheptulose-7-phosphate:D-glyceraldehyde-3-phosphate glycolaldehydetransferase, EC 2.2.1.1
   Aminofructose 6-phosphate + alpha-D-Ribose 5-phosphate <-> Sedoheptulose7-phosphate + Iminoerythrose 4-phosphate  (cytosol)
   Genes: TRUNC_070__k141_55353_12

13. D-Sedoheptulose-7-phosphate:thiamin diphosphate glycolaldehydetransferase, EC 2.2.1.1
   TPP + Sedoheptulose7-phosphate <-> 2-(1,2-Dihydroxyethyl)-TPP + alpha-D-Ribose 5-phosphate  (cytosol)
   Genes: TRUNC_070__k141_55353_12

Subsystem: pentose phosphate pathway (non-oxidative branch)